Steroid biosynthesis in Saccharomyces cerevisiae S288C
Subsystem of The Consensus Genome-Scale Metabolic Model of Yeast (hongzhonglu/digital_cell_course), a genome-scale metabolic model of Saccharomyces cerevisiae S288C. It holds 27 reactions and 14 genes.

1. acyl-CoA:sterol acyltransferase (oleoyl-CoA:episterol), ER membrane, EC 2.3.1.26
   oleoyl-CoA + episterol <=> CoA + episteryl oleate  (endoplasmic reticulum membrane)
   Genes: ARE1
   Evidence: PMID 10672016

2. acyl-CoA:sterol acyltransferase (oleoyl-CoA:ergosterol), ER membrane, EC 2.3.1.26
   oleoyl-CoA + ergosterol => CoA + ergosteryl oleate  (endoplasmic reticulum membrane)
   Genes: ARE1 or ARE2
   Evidence: PMID 10672016
   MetaNetX MNXR119161
   Note: rxnDirection curated (PR #227)

3. acyl-CoA:sterol acyltransferase (oleoyl-CoA:fecosterol), ER membrane, EC 2.3.1.26
   oleoyl-CoA + fecosterol <=> CoA + fecosteryl oleate  (endoplasmic reticulum membrane)
   Genes: ARE1
   Evidence: PMID 10672016

4. acyl-CoA:sterol acyltransferase (oleoyl-CoA:lanosterol), ER membrane, EC 2.3.1.26
   oleoyl-CoA + lanosterol => CoA + lanosteryl oleate  (endoplasmic reticulum membrane)
   Genes: ARE1
   Evidence: PMID 10672016
   MetaNetX MNXR119159
   Note: rxnDirection curated (PR #227)

5. acyl-CoA:sterol acyltransferase (oleoyl-CoA:zymosterol), ER membrane, EC 2.3.1.26
   oleoyl-CoA + zymosterol <=> CoA + zymosteryl oleate  (endoplasmic reticulum membrane)
   Genes: ARE1
   Evidence: PMID 10672016

6. acyl-CoA:sterol acyltransferase (palmitoleoyl-CoA:episterol), ER membrane, EC 2.3.1.26
   palmitoleoyl-CoA(4-) + episterol <=> CoA + episteryl palmitoleate  (endoplasmic reticulum membrane)
   Genes: ARE1
   Evidence: PMID 10672016

7. acyl-CoA:sterol acyltransferase (palmitoleoyl-CoA:ergosterol), ER membrane, EC 2.3.1.26
   palmitoleoyl-CoA(4-) + ergosterol <=> CoA + ergosteryl palmitoleate  (endoplasmic reticulum membrane)
   Genes: ARE1 or ARE2
   Evidence: PMID 10672016

8. acyl-CoA:sterol acyltransferase (palmitoleoyl-CoA:fecosterol), ER membrane, EC 2.3.1.26
   palmitoleoyl-CoA(4-) + fecosterol <=> CoA + fecosteryl palmitoleate  (endoplasmic reticulum membrane)
   Genes: ARE1
   Evidence: PMID 10672016

9. acyl-CoA:sterol acyltransferase (palmitoleoyl-CoA:lanosterol), ER membrane, EC 2.3.1.26
   palmitoleoyl-CoA(4-) + lanosterol <=> CoA + lanosteryl palmitoleate  (endoplasmic reticulum membrane)
   Genes: ARE1
   Evidence: PMID 10672016

10. acyl-CoA:sterol acyltransferase (palmitoleoyl-CoA:zymosterol), ER membrane, EC 2.3.1.26
   palmitoleoyl-CoA(4-) + zymosterol <=> CoA + zymosteryl palmitoleate  (endoplasmic reticulum membrane)
   Genes: ARE1
   Evidence: PMID 10672016

11. C-8 sterol isomerase, EC 5.-.-.-
   fecosterol => episterol  (cytoplasm)
   Genes: ERG2
   KEGG R07497; MetaNetX MNXR96432

12. C-5 sterol desaturase, EC 1.14.19.20
   episterol + H+ + NADPH + oxygen => ergosta-5,7,24(28)-trien-3beta-ol + 2 H2O + NADP(+)  (cytoplasm)
   Genes: ERG3
   MetaNetX MNXR126641

13. C-3 sterol dehydrogenase, EC 1.1.1.170
   NADP(+) + zymosterol intermediate 1c => CO2 + NADPH + zymosterol intermediate 2  (cytoplasm)
   Genes: ERG26
   Evidence: PMID 22194828
   Note: model.S(601,210) curated (PR #222)

14. C-3 sterol keto reductase (zymosterol), EC 1.1.1.270
   H+ + NADPH + zymosterol intermediate 2 => NADP(+) + zymosterol  (cytoplasm)
   Genes: ERG27
   MetaNetX MNXR123719

15. cholestenol delta-isomerase, lumped reaction
   oxygen + S-adenosyl-L-methionine + zymosterol => ergosta-5,7,22,24(28)-tetraen-3beta-ol + H+ + 2 H2O + S-adenosyl-L-homocysteine  (cytoplasm)
   MetaNetX MNXR96688

16. C-s24 sterol reductase, EC 1.3.1.71
   ergosta-5,7,22,24(28)-tetraen-3beta-ol + H+ + NADPH => ergosterol + NADP(+)  (endoplasmic reticulum)
   Genes: ERG4
   KEGG R05641; MetaNetX MNXR96407

17. lanosterol synthase, EC 5.4.99.7
   (S)-2,3-epoxysqualene => lanosterol  (cytoplasm)
   Genes: ERG7
   KEGG R03199; MetaNetX MNXR101117

18. cytochrome P450 lanosterol 14-alpha-demethylase (NADP), EC 1.14.13.70, 1.6.2.4
   2 H+ + lanosterol + 3 NADPH + 3 oxygen => 4,4-dimethyl-5alpha-cholesta-8,14,24-trien-3beta-ol + formate + 4 H2O + 3 NADP(+)  (cytoplasm)
   Genes: ERG11 and NCP1
   Evidence: PMID 10622712
   KEGG R05640; MetaNetX MNXR109729

19. C-14 sterol reductase, EC 1.3.1.70
   4,4-dimethyl-5alpha-cholesta-8,14,24-trien-3beta-ol + H+ + NADPH => 14-demethyllanosterol + NADP(+)  (cytoplasm)
   Genes: ERG24
   KEGG R05639; MetaNetX MNXR109728

20. C-4 sterol methyl oxidase (4,4-dimethylzymosterol), EC 1.14.13.72
   14-demethyllanosterol [cytoplasm] + 5 H+ [cytoplasm] + 3 oxygen [cytoplasm] + 6 Ferrocytochrome b5 [endoplasmic reticulum membrane] => 4beta-methylzymosterol-4alpha-carboxylic acid [cytoplasm] + 4 H2O [cytoplasm] + 6 Ferricytochrome b5 [endoplasmic reticulum membrane]
   Genes: ERG25
   KEGG R07509; MetaNetX MNXR111130
   Note: model.S(601,217) curated (PR #222)

21. C-3 sterol dehydrogenase (4-methylzymosterol), EC 1.1.1.170
   4beta-methylzymosterol-4alpha-carboxylic acid + NAD => 3-dehydro-4-methylzymosterol + CO2 + NADH  (cytoplasm)
   Genes: ERG26
   MetaNetX MNXR128630
   Note: model.S(601,211) curated (PR #222)

22. C-3 sterol keto reductase (4-methylzymosterol), EC 1.1.1.270
   3-dehydro-4-methylzymosterol + H+ + NADPH => 4alpha-methylzymosterol + NADP(+)  (cytoplasm)
   Genes: ERG27
   KEGG R07495; MetaNetX MNXR111123

23. C-4 methyl sterol oxidase, EC 1.14.13.72
   4alpha-methylzymosterol + H+ + NADPH + oxygen => H2O + NADP(+) + zymosterol intermediate 1a  (cytoplasm)
   Genes: ERG25
   MetaNetX MNXR128521

24. C-4 methyl sterol oxidase, EC 1.14.13.72
   H+ + NADPH + oxygen + zymosterol intermediate 1a => 2 H2O + NADP(+) + zymosterol intermediate 1b  (cytoplasm)
   Genes: ERG25
   MetaNetX MNXR128522

25. C-4 methyl sterol oxidase, EC 1.14.13.72
   NADPH + oxygen + zymosterol intermediate 1b => H2O + NADP(+) + zymosterol intermediate 1c  (cytoplasm)
   Genes: ERG25
   Evidence: PMID 22194828
   Note: model.S(601,216) curated (PR #222)

26. squalene epoxidase (NADP), EC 1.14.14.17
   H+ + NADPH + oxygen + squalene => (S)-2,3-epoxysqualene + H2O + NADP(+)  (endoplasmic reticulum)
   Genes: ERG1
   Evidence: PMID 10622712
   KEGG R02874; MetaNetX MNXR104447

27. squalene synthase, EC 2.5.1.21
   2 farnesyl diphosphate + H+ + NADPH => 2 diphosphate + NADP(+) + squalene  (cytoplasm)
   Genes: ERG9
   KEGG R06223; MetaNetX MNXR104529